A KEGG organism pathway
Organism: Salvelinus fontinalis (brook trout) (Eukaryotes > Animals > Fishes > other Teleostei) (part 3 of 3)
The steps and any description are KEGG's general ones. This genome's genes are matched to them by orthology.

Further reactions
  N6-(L-1,3-Dicarboxypropyl)-L-lysine <=> L-Lysine. N6-(L-1,3-Dicarboxypropyl)-L-lysine + NADP+ + H2O <=> L-Lysine + 2-Oxoglutarate + NADPH + H+ (R00716, EC 1.5.1.8). Catalysed by alpha-aminoadipic semialdehyde synthase: aass.
  L-2-Aminoadipate <=> L-2-Aminoadipate 6-semialdehyde. L-2-Aminoadipate 6-semialdehyde + NAD+ + H2O <=> L-2-Aminoadipate + NADH + H+ (R03102, EC 1.2.1.31). Catalysed by aldehyde dehydrogenase family 7 member A1: aldh7a1.
  L-2-Aminoadipate <=> L-2-Aminoadipate 6-semialdehyde. L-2-Aminoadipate 6-semialdehyde + NADP+ + H2O <=> L-2-Aminoadipate + NADPH + H+ (R03103, EC 1.2.1.31). Catalysed by aldehyde dehydrogenase family 7 member A1: aldh7a1.
  Cephalosporin C <=> (7R)-7-(5-Carboxy-5-oxopentanoyl)aminocephalosporinate. Cephalosporin C + H2O + Oxygen <=> (7R)-7-(5-Carboxy-5-oxopentanoyl)aminocephalosporinate + Ammonia + Hydrogen peroxide (R07400, EC 1.4.3.3). Catalysed by D-amino-acid oxidase: 129826409.
  S-Adenosyl-L-methionine <=> S-Adenosylmethioninamine. S-Adenosyl-L-methionine + H+ <=> S-Adenosylmethioninamine + CO2 (R00178, EC 4.1.1.50). Catalysed by S-adenosylmethionine decarboxylase: 129817546, 129825013.
  L-Arginine <=> Urea + L-Ornithine. L-Arginine + H2O <=> L-Ornithine + Urea (R00551, EC 3.5.3.1). Catalysed by arginase: 129811276, arg2 (129813281), 129829169, 129833978.
  L-Arginine <=> L-Citrulline. 2 L-Arginine + 4 Oxygen + 3 NADPH + 3 H+ <=> 2 Nitric oxide + 2 L-Citrulline + 3 NADP+ + 4 H2O (R00557, EC 1.14.13.39). Catalysed by nitric-oxide synthase, brain: 129826662, nos1 (129853887); nitric-oxide synthase, inducible: 129822533, nos2b (129831846).
  Propanoyl-CoA <=> (S)-Methylmalonyl-CoA. ATP + Propanoyl-CoA + HCO3- <=> ADP + Orthophosphate + (S)-Methylmalonyl-CoA (R01859, EC 6.4.1.3). Catalysed by propionyl-CoA carboxylase alpha subunit: pcca (129859990); propionyl-CoA carboxylase beta subunit: 129859776.
  Isocitrate <=> 2-Oxoglutarate. Isocitrate + NAD+ <=> 2-Oxoglutarate + CO2 + NADH + H+ (R00709, EC 1.1.1.41). Catalysed by isocitrate dehydrogenase (NAD+): 129829642, idh3b (129841682), idh3a (129854520), 129860531.
  Isocitrate <=> Oxalosuccinate. Isocitrate + NADP+ <=> Oxalosuccinate + NADPH + H+ (R01899, EC 1.1.1.42). Catalysed by isocitrate dehydrogenase: 129816633, idh1 (129821151), idh2 (129862438), 129867038.
  Oxalosuccinate <=> 2-Oxoglutarate. Oxalosuccinate <=> 2-Oxoglutarate + CO2 (R00268, EC 1.1.1.42). Catalysed by isocitrate dehydrogenase: 129816633, idh1, idh2, 129867038.
  (S)-Malate <=> Fumarate. (S)-Malate <=> Fumarate + H2O (R01082, EC 4.2.1.2). Catalysed by fumarate hydratase, class II: 129843437, 129843448.
  D-Glucose 1-phosphate <=> alpha-D-Glucose 6-phosphate (R00959, EC 5.4.2.2). Catalysed by phosphoglucomutase: 129814414, 129855526; phosphoglucomutase / phosphopentomutase: pgm2 (129854907).
  alpha-D-Glucose 6-phosphate <=> beta-D-Glucose 6-phosphate (R02739, EC 5.3.1.9). Catalysed by glucose-6-phosphate isomerase: 129834670, 129854452, gpia (129862118).
  beta-D-Glucose 6-phosphate <=> D-Glucono-1,5-lactone 6-phosphate. beta-D-Glucose 6-phosphate + NADP+ <=> D-Glucono-1,5-lactone 6-phosphate + NADPH + H+ (R02736, EC 1.1.1.363, 1.1.1.49). Catalysed by glucose-6-phosphate 1-dehydrogenase: 129829637, 129830356, 129861163; hexose-6-phosphate dehydrogenase: 129814947, h6pd (129851195).
  D-Glucono-1,5-lactone 6-phosphate <=> 6-Phospho-D-gluconate. D-Glucono-1,5-lactone 6-phosphate + H2O <=> 6-Phospho-D-gluconate (R02035, EC 3.1.1.31). Catalysed by 6-phosphogluconolactonase: pgls (129822302); hexose-6-phosphate dehydrogenase: 129814947, h6pd.
  6-Phospho-D-gluconate <=> D-Ribulose 5-phosphate. 6-Phospho-D-gluconate + NADP+ <=> D-Ribulose 5-phosphate + CO2 + NADPH + H+ (R01528, EC 1.1.1.44). Catalysed by 6-phosphogluconate dehydrogenase: pgd (129830121).
  6-Phospho-D-gluconate <=> D-Ribulose 5-phosphate. 6-Phospho-D-gluconate + NAD+ <=> D-Ribulose 5-phosphate + CO2 + NADH + H+ (R10221, EC 1.1.1.343). Catalysed by 6-phosphogluconate dehydrogenase: pgd.
  beta-D-Glucose 6-phosphate <=> D-Glucono-1,5-lactone 6-phosphate. beta-D-Glucose 6-phosphate + NAD+ <=> D-Glucono-1,5-lactone 6-phosphate + NADH + H+ (R10907, EC 1.1.1.363). Catalysed by glucose-6-phosphate 1-dehydrogenase: 129829637, 129830356, 129861163.
  alpha-D-Glucose 6-phosphate <=> beta-D-Fructose 6-phosphate (R02740, EC 5.3.1.9). Catalysed by glucose-6-phosphate isomerase: 129834670, 129854452, gpia.
  alpha-D-Glucose 6-phosphate <=> D-Fructose 6-phosphate (R13199, EC 5.3.1.9). Catalysed by glucose-6-phosphate isomerase: 129834670, 129854452, gpia.
  D-Glucose 1-phosphate <=> D-Glucose 6-phosphate (R08639, EC 5.4.2.2). Catalysed by phosphoglucomutase: 129814414, 129855526.
  D-Glucose 6-phosphate <=> D-Glucose. ATP + D-Glucose <=> ADP + D-Glucose 6-phosphate (R00299, EC 2.7.1.1, 2.7.1.2). Catalysed by hexokinase: 129818234, 129826536, 129828673, 129837207, 129839303, 129853478, hk1 (129860358), hkdc1 (129860365); glucokinase: 129826740, gck (129853805).
  D-Glucono-1,5-lactone <=> D-Gluconic acid. D-Glucono-1,5-lactone + H2O <=> D-Gluconic acid (R01519, EC 3.1.1.17). Catalysed by gluconolactonase: 129842925, 129842929.
  D-Gluconic acid <=> 6-Phospho-D-gluconate. ATP + D-Gluconic acid <=> ADP + 6-Phospho-D-gluconate (R01737, EC 2.7.1.12). Catalysed by gluconokinase: 129853093.
  D-Glucose 6-phosphate <=> D-Glucose. D-Glucose 6-phosphate + H2O <=> D-Glucose + Orthophosphate (R00303, EC 3.1.3.9). Catalysed by glucose-6-phosphatase: 129821295, 129827780, g6pc3 (129828857), 129829210, g6pc1a.1 (129829212), 129833158, 129841000.
  D-Glucose 6-phosphate <=> D-Fructose 6-phosphate (R00771, EC 5.3.1.9). Catalysed by glucose-6-phosphate isomerase: 129834670, 129854452, gpia.
  D-Glucose 6-phosphate <=> 1D-myo-Inositol 3-phosphate (R07324, EC 5.5.1.4). Catalysed by myo-inositol-1-phosphate synthase: 129840363, 129859741.
  1D-myo-Inositol 3-phosphate <=> myo-Inositol. 1D-myo-Inositol 3-phosphate + H2O <=> myo-Inositol + Orthophosphate (R01187, EC 3.1.3.25). Catalysed by myo-inositol-1(or 4)-monophosphatase: 129822719, impa1 (129823527), impa2 (129859214).
  Starch <=> D-Glucose 1-phosphate. Starch + Orthophosphate <=> Amylose + D-Glucose 1-phosphate (R02111, EC 2.4.1.1). Catalysed by glycogen phosphorylase: pygl (129811316), 129813247, 129835098, pygb (129836233), pygma (129863349), 129865844, 129869052; glycogen debranching enzyme: 129814265, 129822890, agla (129823914).
  Starch <=> Maltose + Dextrin. Starch <=> Dextrin + Maltose (R02112, EC 3.2.1.1). Catalysed by alpha-amylase: 129822915, 129823538.
  Maltodextrin <=> Maltose. Maltodextrin + H2O <=> Maltose (R11262, EC 3.2.1.1). Catalysed by alpha-amylase: 129822915, 129823538.
  alpha,alpha-Trehalose <=> D-Glucose. alpha,alpha-Trehalose + H2O <=> 2 D-Glucose (R00010, EC 3.2.1.28). Catalysed by alpha,alpha-trehalase: treh (129831737).
  Succinate <=> Succinyl-CoA. GTP + Succinate + CoA <=> GDP + Orthophosphate + Succinyl-CoA (R00432, EC 6.2.1.4). Catalysed by succinyl-CoA synthetase alpha subunit: 129841619, suclg1 (129855791); succinyl-CoA synthetase beta subunit: 129815104, 129816524, 129820910, 129851037.
  Succinate <=> Succinyl-CoA. ITP + Succinate + CoA <=> IDP + Orthophosphate + Succinyl-CoA (R00727, EC 6.2.1.4). Catalysed by succinyl-CoA synthetase alpha subunit: 129841619, suclg1; succinyl-CoA synthetase beta subunit: 129815104, 129816524, 129820910, 129851037.
  Succinate <=> Fumarate. Quinone + Succinate <=> Hydroquinone + Fumarate (R02164, EC 1.3.5.1). Catalysed by succinate dehydrogenase (ubiquinone) flavoprotein subunit: 129820237, 129850648, 129856956; succinate dehydrogenase (ubiquinone) iron-sulfur subunit: 129815578, sdhb (129849050), 129860900; succinate dehydrogenase (ubiquinone) cytochrome b560 subunit: 129813611, sdhc (129824460); succinate dehydrogenase (ubiquinone) membrane anchor subunit: sdhdb (129822104), 129832174.
  L-Threonine <=> Glycine. L-Threonine <=> Glycine + Acetaldehyde (R00751, EC 4.1.2.48). Catalysed by threonine aldolase: tha1 (129862506).
  L-Threonine <=> 2-Oxobutanoate. L-Threonine <=> 2-Oxobutanoate + Ammonia (R00996, EC 4.3.1.19). Catalysed by threonine dehydratase: 129836284, 129852998; L-serine/L-threonine ammonia-lyase: sdsl, 129825821, 129852781.
  Fe-coproporphyrin III <=> Coproporphyrin III. Fe-coproporphyrin III + 2 H+ <=> Coproporphyrin III + Fe2+ (R11329, EC 4.99.1.9). Catalysed by protoporphyrin/coproporphyrin ferrochelatase: fech.
  Aminofructose 6-phosphate <=> Iminoerythrose 4-phosphate. Aminofructose 6-phosphate + D-Ribose 5-phosphate <=> Iminoerythrose 4-phosphate + Sedoheptulose 7-phosphate (R06590, EC 2.2.1.1). Catalysed by transketolase: 129815241, 129829401, 129830327, 129842421, 129861130, 129861399.
  Cadaverine <=> 5-Aminopentanal. Cadaverine + H2O + Oxygen <=> 5-Aminopentanal + Ammonia + Hydrogen peroxide (R06740, EC 1.4.3.21). Catalysed by primary-amine oxidase: 129827775, 129833149.
  AMP <=> ADP. ADP + H2O <=> AMP + Orthophosphate (R00122, EC 3.6.1.5). Catalysed by apyrase: entpd8, 129837586, 129844203, 129857588, entpd1.
  AMP <=> ADP. ATP + AMP <=> 2 ADP (R00127, EC 2.7.4.3). Catalysed by adenylate kinase: ak4 (129810751), ak7b (129812052), ak7a (129817761), 129818470, 129819679, ak5 (129823578), 129831301, ak8 (129853965), 129855520, 129864118; adenylate kinase: ak6 (129826613); adenylate/nucleoside-diphosphate kinase: ak9.
  AMP <=> IMP. AMP + H2O <=> IMP + Ammonia (R00181, EC 3.5.4.6). Catalysed by AMP deaminase: 129815540, 129829513, 129830151, 129834470, 129852708, 129860908, 129861325, 129862142, 129866748.
  IMP <=> 1-(5'-Phosphoribosyl)-5-formamido-4-imidazolecarboxamide. IMP + H2O <=> 1-(5'-Phosphoribosyl)-5-formamido-4-imidazolecarboxamide (R01127, EC 3.5.4.10). Catalysed by phosphoribosylaminoimidazolecarboxamide formyltransferase / IMP cyclohydrolase: atic (129859902).
  IMP <=> Xanthosine 5'-phosphate. IMP + NAD+ + H2O <=> Xanthosine 5'-phosphate + NADH + H+ (R01130, EC 1.1.1.205). Catalysed by IMP dehydrogenase: 129830307, 129838842, 129860975, 129862260, 129864983, 129866993.
  Xanthosine 5'-phosphate <=> Xanthine. Xanthosine 5'-phosphate + Diphosphate <=> Xanthine + 5-Phospho-alpha-D-ribose 1-diphosphate (R02142, EC 2.4.2.8). Catalysed by hypoxanthine phosphoribosyltransferase: hprt1 (129827546), 129862215, 129866947.
  Xanthosine 5'-phosphate <=> Xanthosine. Xanthosine 5'-phosphate + H2O <=> Xanthosine + Orthophosphate (R02719, EC 3.1.3.5). Catalysed by 5'-nucleotidase: 129812092, 129812753, nt5c1aa (129814521), nt5c2l1 (129818552), 129825449, 129825453, 129826695, 129835794, nt5c2a (129836263), 129837245, 129839394, 129861793, 129864041; 5'-nucleotidase: 129811414, 129817595, nt5e (129824964).
  Xanthosine <=> Xanthine. Xanthosine + Orthophosphate <=> Xanthine + alpha-D-Ribose 1-phosphate (R02297, EC 2.4.2.1). Catalysed by purine-nucleoside phosphorylase: 129813599, 129815346, 129834501, 129835383, 129845231, pnp4b (129857656), 129862495, 129865523, 129867082.
  AMP <=> ADP. Nucleoside triphosphate + AMP <=> NDP + ADP (R00333, EC 2.7.4.10). Catalysed by nucleoside-triphosphate--adenylate kinase: 129810887, 129818856.
  L-Asparagine <=> L-Aspartate. L-Asparagine + H2O <=> L-Aspartate + Ammonia (R00485, EC 3.5.1.1). Catalysed by L-asparaginase / beta-aspartyl-peptidase: 129836002, 129836003, si:dkey-103j14.5 (129859406).
  Sulfate <=> Adenylyl sulfate. ATP + Sulfate <=> Diphosphate + Adenylyl sulfate (R00529, EC 2.7.7.4). Catalysed by 3'-phosphoadenosine 5'-phosphosulfate synthase: papss2b (129827782), 129836354, papss1 (129855945).
  L-Asparagine <=> L-Aspartate. ATP + L-Aspartate + L-Glutamine + H2O <=> AMP + Diphosphate + L-Asparagine + L-Glutamate (R00578, EC 6.3.5.4). Catalysed by asparagine synthase (glutamine-hydrolysing): 129820071, 129831013.
  N-Acetylornithine <=> L-Ornithine. N-Acetylornithine + H2O <=> Acetate + L-Ornithine (R00669, EC 3.5.1.14). Catalysed by aminoacylase: 129842128.
  (S)-Lactate <=> Pyruvate. (S)-Lactate + NAD+ <=> Pyruvate + NADH + H+ (R00703, EC 1.1.1.27). Catalysed by L-lactate dehydrogenase: 129838334, 129862016, ldha (129862893), 129865293, 129866628, 129866663.
  Ethanol <=> Acetaldehyde. Ethanol + NADP+ <=> Acetaldehyde + NADPH + H+ (R00746, EC 1.1.1.2). Catalysed by alcohol dehydrogenase (NADP+): 129810785, 129826440, 129855499.
  Ethanol <=> Acetaldehyde. Ethanol + NAD+ <=> Acetaldehyde + NADH + H+ (R00754, EC 1.1.1.1). Catalysed by S-(hydroxymethyl)glutathione dehydrogenase / alcohol dehydrogenase: 129811797, 129858274.
  5-Phosphoribosylamine <=> 5-Phospho-alpha-D-ribose 1-diphosphate. 5-Phosphoribosylamine + Diphosphate + L-Glutamate <=> L-Glutamine + 5-Phospho-alpha-D-ribose 1-diphosphate + H2O (R01072, EC 2.4.2.14). Catalysed by amidophosphoribosyltransferase: ppat (129855407), 129869619.
  L-Leucine <=> 4-Methyl-2-oxopentanoate. L-Leucine + 2-Oxoglutarate <=> 4-Methyl-2-oxopentanoate + L-Glutamate (R01090, EC 2.6.1.42). Catalysed by branched-chain amino acid aminotransferase: 129825142, 129833457, bcat1.
  Butanoyl-CoA <=> Crotonoyl-CoA. Butanoyl-CoA + FAD <=> FADH2 + Crotonoyl-CoA (R01175, EC 1.3.3.6, 1.3.8.1, 1.3.8.7). Catalysed by acyl-CoA oxidase: 129837964, 129839251, acox3; butyryl-CoA dehydrogenase: acads (129818098); acyl-CoA dehydrogenase: acadm (129813656); short-chain 2-methylacyl-CoA dehydrogenase: 129845836, 129845967.
  alpha-D-Glucose <=> beta-D-Glucose (R01602, EC 5.1.3.3). Catalysed by aldose 1-epimerase: galm (129858766).
  beta-D-Glucose <=> beta-D-Glucose 6-phosphate. ATP + beta-D-Glucose <=> ADP + beta-D-Glucose 6-phosphate (R01600, EC 2.7.1.1, 2.7.1.2). Catalysed by hexokinase: 129818234, 129826536, 129828673, 129837207, 129839303, 129853478, hk1, hkdc1; glucokinase: 129826740, gck.
  beta-D-Glucose <=> beta-D-Glucose 6-phosphate. beta-D-Glucose + ADP <=> beta-D-Glucose 6-phosphate + AMP (R09086, EC 2.7.1.147). Catalysed by ADP-dependent glucokinase: 129811506, 129812586, adpgk (129862831).
  alpha-D-Glucose <=> alpha-D-Glucose 6-phosphate. ATP + alpha-D-Glucose <=> ADP + alpha-D-Glucose 6-phosphate (R01786, EC 2.7.1.1, 2.7.1.2). Catalysed by hexokinase: 129818234, 129826536, 129828673, 129837207, 129839303, 129853478, hk1, hkdc1; glucokinase: 129826740, gck.
  (S)-3-Hydroxybutanoyl-CoA <=> Acetoacetyl-CoA. (S)-3-Hydroxybutanoyl-CoA + NAD+ <=> Acetoacetyl-CoA + NADH + H+ (R01975, EC 1.1.1.35). Catalysed by 3-hydroxyacyl-CoA dehydrogenase: 129845922, 129845923; enoyl-CoA hydratase / 3-hydroxyacyl-CoA dehydrogenase / 3,2-trans-enoyl-CoA isomerase: ehhadh (129816904).
  2-Hexaprenyl-3-methyl-5-hydroxy-6-methoxy-1,4-benzoquinone <=> Ubiquinone-6. 2-Hexaprenyl-3-methyl-5-hydroxy-6-methoxy-1,4-benzoquinone + S-Adenosyl-L-methionine <=> Ubiquinone-6 + S-Adenosyl-L-homocysteine (R02175, EC 2.1.1.64). Catalysed by polyprenyldihydroxybenzoate methyltransferase / 3-demethylubiquinol 3-O-methyltransferase: 129837312, 129857796.
  Bilirubin <=> Bilirubin beta-diglucuronide. 2 UDP-glucuronate + Bilirubin <=> 2 UDP + Bilirubin beta-diglucuronide (R02389, EC 2.4.1.17). Catalysed by glucuronosyltransferase: 129810517, 129816122, 129816312, 129816420, 129823582, 129826104, 129834428, 129834431, 129834979, ugt5g1 (129835323), 129852736, 129853295, 129853296, 129854289, 129854292, 129855075, 129859408, 129860916, 129861903, ugt5g2 (129863277), 129865830, 129866949, 129867887, 129867888.
  Bilirubin beta-diglucuronide <=> D-Urobilinogen. Bilirubin beta-diglucuronide + 2 H2O + 3 Reduced acceptor <=> D-Urobilinogen + 2 D-Glucuronate + 3 Acceptor (R04979, EC 3.2.1.31). Catalysed by beta-glucuronidase: 129822208, 129867999.
  Bilirubin <=> Biliverdin. Bilirubin + NAD+ <=> Biliverdin + NADH + H+ (R02391, EC 1.3.1.24). Catalysed by biliverdin reductase: 129814039, 129824087; biliverdin reductase / flavin reductase: 129821921, 129832364.
  Bilirubin <=> Biliverdin. Bilirubin + NADP+ <=> Biliverdin + NADPH + H+ (R02393, EC 1.3.1.24). Catalysed by biliverdin reductase: 129814039, 129824087; biliverdin reductase / flavin reductase: 129821921, 129832364.
  Prunasin <=> Mandelonitrile. Prunasin + H2O <=> Mandelonitrile + D-Glucose (R02558, EC 3.2.1.21). Catalysed by beta-glucosidase: gba3.
  Long-chain acyl-CoA <=> Long-chain fatty acid. Long-chain acyl-CoA + H2O <=> Long-chain fatty acid + CoA (R09450, EC 3.1.2.2). Catalysed by acyl-coenzyme A thioesterase 1/2/4: 129817773, 129819530, 129825514, 129833301, 129855092; acyl-coenzyme A thioesterase THEM4: 129837630, them4 (129857064); acyl-coenzyme A thioesterase 7: acot7 (129830238).
  Long-chain acyl-CoA <=> Long-chain alcohol. Long-chain acyl-CoA + 2 NADPH + 2 H+ <=> Long-chain alcohol + 2 NADP+ + CoA (R10104, EC 1.2.1.84). Catalysed by alcohol-forming fatty acyl-CoA reductase: 129838230, far1 (129862158), 129865071, 129866775.
  Prunasin <=> Amygdalin. Prunasin + D-Glucose <=> Amygdalin + H2O (R02985, EC 3.2.1.21). Catalysed by beta-glucosidase: gba3.
  (S)-3-Hydroxybutanoyl-CoA <=> Crotonoyl-CoA. (S)-3-Hydroxybutanoyl-CoA <=> Crotonoyl-CoA + H2O (R03026, EC 4.2.1.17). Catalysed by enoyl-CoA hydratase: echs1 (129836050); enoyl-CoA hydratase / 3-hydroxyacyl-CoA dehydrogenase / 3,2-trans-enoyl-CoA isomerase: ehhadh; enoyl-CoA hydratase / long-chain 3-hydroxyacyl-CoA dehydrogenase: hadhab (129811923), 129813139.
  (S)-2-Methylbutanoyl-CoA <=> 2-Methylbut-2-enoyl-CoA. (S)-2-Methylbutanoyl-CoA + Acceptor <=> 2-Methylbut-2-enoyl-CoA + Reduced acceptor (R03172, EC 1.3.8.1, 1.3.8.5, 1.3.8.7). Catalysed by butyryl-CoA dehydrogenase: acads; acyl-CoA dehydrogenase: acadm; short-chain 2-methylacyl-CoA dehydrogenase: 129845836, 129845967.
  Links (S)-2-Methylbutanoyl-CoA and CoA. (S)-2-Methylbutanoyl-CoA + Enzyme N6-(dihydrolipoyl)lysine <=> CoA + [Dihydrolipoyllysine-residue (2-methylpropanoyl)transferase] S-(2-methylbutanoyl)dihydrolipoyllysine (R03174, EC 2.3.1.168). Catalysed by 2-oxoisovalerate dehydrogenase E2 component (dihydrolipoyl transacylase): 129810981, dbt (129867547).
  Lathosterol <=> 5alpha-Cholest-8-en-3beta-ol (R03353, EC 5.3.3.5). Catalysed by cholestenol Delta-isomerase: ebp.
  Calcidiol <=> Vitamin D3. Calcidiol + [Oxidized NADPH---hemoprotein reductase] + H2O <=> Vitamin D3 + [Reduced NADPH---hemoprotein reductase] + Oxygen (R03611, EC 1.14.14.24). Catalysed by vitamin D 25-hydroxylase: 129834598, 129854403.
  5-Phosphoribosylamine <=> 5'-Phosphoribosylglycinamide. ATP + 5-Phosphoribosylamine + Glycine <=> ADP + Orthophosphate + 5'-Phosphoribosylglycinamide (R04144, EC 6.3.4.13). Catalysed by phosphoribosylamine--glycine ligase / phosphoribosylglycinamide formyltransferase / phosphoribosylformylglycinamidine cyclo-ligase: gart (129840231).
  5'-Phosphoribosylglycinamide <=> 5'-Phosphoribosyl-N-formylglycinamide. 10-Formyltetrahydrofolate + 5'-Phosphoribosylglycinamide <=> Tetrahydrofolate + 5'-Phosphoribosyl-N-formylglycinamide (R04325, EC 2.1.2.2). Catalysed by phosphoribosylamine--glycine ligase / phosphoribosylglycinamide formyltransferase / phosphoribosylformylglycinamidine cyclo-ligase: gart.
  5'-Phosphoribosyl-N-formylglycinamide <=> 2-(Formamido)-N1-(5'-phosphoribosyl)acetamidine. ATP + 5'-Phosphoribosyl-N-formylglycinamide + L-Glutamine + H2O <=> ADP + Orthophosphate + 2-(Formamido)-N1-(5'-phosphoribosyl)acetamidine + L-Glutamate (R04463, EC 6.3.5.3). Catalysed by phosphoribosylformylglycinamidine synthase: pfas (129810520).
  2-(Formamido)-N1-(5'-phosphoribosyl)acetamidine <=> Aminoimidazole ribotide. ATP + 2-(Formamido)-N1-(5'-phosphoribosyl)acetamidine <=> ADP + Orthophosphate + Aminoimidazole ribotide (R04208, EC 6.3.3.1). Catalysed by phosphoribosylamine--glycine ligase / phosphoribosylglycinamide formyltransferase / phosphoribosylformylglycinamidine cyclo-ligase: gart.
  1-(5-Phospho-D-ribosyl)-5-amino-4-imidazolecarboxylate <=> Aminoimidazole ribotide. 1-(5-Phospho-D-ribosyl)-5-amino-4-imidazolecarboxylate <=> Aminoimidazole ribotide + CO2 (R04209, EC 4.1.1.21). Catalysed by phosphoribosylaminoimidazole carboxylase / phosphoribosylaminoimidazole-succinocarboxamide synthase: paics (129855405), 129869617.
  1-(5-Phospho-D-ribosyl)-5-amino-4-imidazolecarboxylate <=> 1-(5'-Phosphoribosyl)-5-amino-4-(N-succinocarboxamide)-imidazole. ATP + 1-(5-Phospho-D-ribosyl)-5-amino-4-imidazolecarboxylate + L-Aspartate <=> ADP + Orthophosphate + 1-(5'-Phosphoribosyl)-5-amino-4-(N-succinocarboxamide)-imidazole (R04591, EC 6.3.2.6). Catalysed by phosphoribosylaminoimidazole carboxylase / phosphoribosylaminoimidazole-succinocarboxamide synthase: paics, 129869617.
  1-(5'-Phosphoribosyl)-5-amino-4-(N-succinocarboxamide)-imidazole <=> 1-(5'-Phosphoribosyl)-5-amino-4-imidazolecarboxamide. 1-(5'-Phosphoribosyl)-5-amino-4-(N-succinocarboxamide)-imidazole <=> Fumarate + 1-(5'-Phosphoribosyl)-5-amino-4-imidazolecarboxamide (R04559, EC 4.3.2.2). Catalysed by adenylosuccinate lyase: 129822458, 129832857.
  1-(5'-Phosphoribosyl)-5-amino-4-imidazolecarboxamide <=> 1-(5'-Phosphoribosyl)-5-formamido-4-imidazolecarboxamide. 10-Formyltetrahydrofolate + 1-(5'-Phosphoribosyl)-5-amino-4-imidazolecarboxamide <=> Tetrahydrofolate + 1-(5'-Phosphoribosyl)-5-formamido-4-imidazolecarboxamide (R04560, EC 2.1.2.3). Catalysed by phosphoribosylaminoimidazolecarboxamide formyltransferase / IMP cyclohydrolase: atic.
  (2S,3S)-3-Hydroxy-2-methylbutanoyl-CoA <=> 2-Methylacetoacetyl-CoA. (2S,3S)-3-Hydroxy-2-methylbutanoyl-CoA + NAD+ <=> 2-Methylacetoacetyl-CoA + NADH + H+ (R04203, EC 1.1.1.178, 1.1.1.35). Catalysed by 3-hydroxyacyl-CoA dehydrogenase: 129845922, 129845923; enoyl-CoA hydratase / 3-hydroxyacyl-CoA dehydrogenase / 3,2-trans-enoyl-CoA isomerase: ehhadh; 3-hydroxyacyl-CoA dehydrogenase / 3-hydroxy-2-methylbutyryl-CoA dehydrogenase: hsd17b10 (129861380).
  (2S,3S)-3-Hydroxy-2-methylbutanoyl-CoA <=> 2-Methylbut-2-enoyl-CoA. (2S,3S)-3-Hydroxy-2-methylbutanoyl-CoA <=> 2-Methylbut-2-enoyl-CoA + H2O (R04204, EC 4.2.1.17). Catalysed by enoyl-CoA hydratase: echs1; enoyl-CoA hydratase / 3-hydroxyacyl-CoA dehydrogenase / 3,2-trans-enoyl-CoA isomerase: ehhadh; enoyl-CoA hydratase / long-chain 3-hydroxyacyl-CoA dehydrogenase: hadhab, 129813139.
  Lathosterol <=> 7-Dehydrocholesterol. Lathosterol + 2 Ferrocytochrome b5 + Oxygen + 2 H+ <=> 7-Dehydrocholesterol + 2 Ferricytochrome b5 + 2 H2O (R07215, EC 1.14.19.20). Catalysed by Delta7-sterol 5-desaturase: sc5d, 129835897.
  1,7-Dimethylxanthine <=> 5-Acetylamino-6-formylamino-3-methyluracil (R07940, EC 2.3.1.5). Catalysed by arylamine N-acetyltransferase: 129854458.
  1,7-Dimethylxanthine <=> 1,7-Dimethyluric acid. 1,7-Dimethylxanthine + Oxygen + H2O <=> 1,7-Dimethyluric acid + Hydrogen peroxide (R07977, EC 1.17.3.2). Catalysed by xanthine dehydrogenase/oxidase: xdh (129811408).
  alpha-D-Glucose <=> alpha-D-Glucose 6-phosphate. alpha-D-Glucose + ADP <=> alpha-D-Glucose 6-phosphate + AMP (R09085, EC 2.7.1.147). Catalysed by ADP-dependent glucokinase: 129811506, 129812586, adpgk.
  Very-long-chain (3R)-3-hydroxyacyl-CoA <=> Very-long-chain 3-oxoacyl-CoA. Very-long-chain (3R)-3-hydroxyacyl-CoA + NADP+ <=> Very-long-chain 3-oxoacyl-CoA + NADPH + H+ (R10826, EC 1.1.1.330). Catalysed by 17beta-estradiol 17-dehydrogenase / very-long-chain 3-oxoacyl-CoA reductase: 129850474, 129862791, hsd20b2 (129868486).
  Very-long-chain (3R)-3-hydroxyacyl-CoA <=> Very-long-chain trans-2,3-dehydroacyl-CoA. Very-long-chain (3R)-3-hydroxyacyl-CoA <=> Very-long-chain trans-2,3-dehydroacyl-CoA + H2O (R10827, EC 4.2.1.134). Catalysed by very-long-chain (3R)-3-hydroxyacyl-CoA dehydratase: 129816601, 129821112, 129822768, 129834838, 129834839, hacd4 (129835124), 129841827, 129859394.
  Very-long-chain trans-2,3-dehydroacyl-CoA <=> Very-long-chain acyl-CoA. Very-long-chain acyl-CoA + NADP+ <=> Very-long-chain trans-2,3-dehydroacyl-CoA + NADPH + H+ (R10828, EC 1.3.1.93). Catalysed by very-long-chain enoyl-CoA reductase: 129813678, tecrl2a (129822911), 129827929, 129833527, tecrb (129839409), 129858956.
  UDP-glucose <=> D-Glucose 1-phosphate. UDP-glucose + H2O <=> UMP + D-Glucose 1-phosphate (R00287, EC 3.6.1.9). Catalysed by ectonucleotide pyrophosphatase/phosphodiesterase family member 1/3: enpp1 (129817661), 129819777, 129824824.
  UDP-glucose <=> D-Glucose 1-phosphate. UTP + D-Glucose 1-phosphate <=> Diphosphate + UDP-glucose (R00289, EC 2.7.7.9). Catalysed by UTP--glucose-1-phosphate uridylyltransferase: 129838540, 129839454, 129864879.
  UDP-glucose <=> Amylose. UDP-glucose + Amylose <=> UDP + Amylose (R00292, EC 2.4.1.11). Catalysed by glycogen synthase: 129833981, 129833982, gys2 (129838429); glycogenin: 129823278, gyg2 (129840552), 129858928, 129859768.
  D-Fructose <=> D-Fructose 6-phosphate. ATP + D-Fructose <=> ADP + D-Fructose 6-phosphate (R00760, EC 2.7.1.1). Catalysed by hexokinase: 129818234, 129826536, 129828673, 129837207, 129839303, 129853478, hk1, hkdc1.
  Sucrose <=> D-Fructose. Sucrose + H2O <=> D-Fructose + D-Glucose (R00801, EC 3.2.1.20). Catalysed by maltase-glucoamylase: si (129831693); lysosomal alpha-glucosidase: 129833629, 129833633, 129835283.
  (S)-3-Methyl-2-oxopentanoic acid + Enzyme N6-(lipoyl)lysine <=> [Dihydrolipoyllysine-residue (2-methylpropanoyl)transferase] S-(2-methylbutanoyl)dihydrolipoyllysine + CO2 (R04225, EC 1.2.4.4). Catalysed by 2-oxoisovalerate dehydrogenase E1 component subunit alpha: bckdha (129831749); 2-oxoisovalerate dehydrogenase E1 component subunit beta: 129837240, 129857783.
  Episterol + 2 Ferrocytochrome b5 + Oxygen + 2 H+ <=> 5,7,24(28)-Ergostatrienol + 2 Ferricytochrome b5 + 2 H2O (R07505). Catalysed by Delta7-sterol 5-desaturase: sc5d, 129835897.
  Enzyme N6-(dihydrolipoyl)lysine + NAD+ <=> Enzyme N6-(lipoyl)lysine + NADH + H+ (R07618, EC 1.8.1.4). Catalysed by dihydrolipoyl dehydrogenase: dldh, 129862714.

Other genes on the map
  bpnt2 (129814237): (RefSeq) inositol monophosphatase 3 [K15759; EC 3.1.3.7]

This pathway is Biosynthesis of secondary metabolites - Salvelinus fontinalis (brook trout).
KEGG pathway sfon01110

Modules complete in this genome
  C10-C20 isoprenoid biosynthesis, non-plant eukaryotes (M00367)
  C5 isoprenoid biosynthesis, mevalonate pathway (M00095)
  Heme biosynthesis, animals and fungi, glycine => heme (M00868)
